Achromobacter xylosoxidans GCA_001299415.1 (cristalzucsd/Achromobacter_xylosoxidans): Nucleotide Salvage Pathway
Organism: Achromobacter xylosoxidans
125 reactions and 56 genes.
The model file names no subsystems; reactions are grouped by the subsystem or pathway that their identifiers have in BiGG, VMH, KEGG or MetaCyc, so a group may be only a fragment of its pathway.

1. Nucleoside diphosphatase  GDP (NDP3), EC 3.6.1.6, 3.6.1.5, 3.6.1.42
   GDP + H2O => H+ + Phosphate + GMP  (cytoplasm)
   Rhea 22159, 22156; KEGG R00328; MetaNetX MNXR101928

2. 5'-nucleotidase (GMP) (NTD9), EC 3.1.3.5
   GMP + H2O => Phosphate + Guanosine  (cytoplasm)
   Genes: G_CUK13070__46__1 or G_CUK00832__46__1
   Rhea 27715, 27716; KEGG R01227; MetaNetX MNXR100381

3. Guanosine kinase (GSNK), EC 2.7.1.73
   ATP + Guanosine => H+ + ADP + GMP  (cytoplasm)
   Rhea 27711, 27710; KEGG R01228; MetaNetX MNXR100432

4. Guanylate kinase (GMP:ATP) (GK1), EC 2.7.4.8
   ATP + GMP <=> ADP + GDP  (cytoplasm)
   Genes: G_CUK00437__46__1
   Rhea 20783, 20782; KEGG R00332; MetaNetX MNXR100144

5. Nucleoside diphosphatase  UDP (NDP7), EC 3.6.1.6, 3.6.1.5, 3.1.3.2, 3.6.1.9
   H2O + UDP => H+ + UMP + Phosphate  (cytoplasm)
   Genes: G_CUJ90339__46__1 or G_CUK01849__46__1
   KEGG R00155; MetaNetX MNXR101931

6. 5'-nucleotidase (UMP) (NTD2), EC 3.1.3.5
   UMP + H2O => Phosphate + Uridine  (cytoplasm)
   Genes: G_CUK13070__46__1 or G_CUK00832__46__1
   Rhea 29362, 29360; KEGG R00963; MetaNetX MNXR102032

7. Pyrimidine-nucleoside phosphorylase (uracil) (PYNP2r), EC 2.4.2.3, 2.4.2.2
   Phosphate + Uridine <=> Alpha-D-Ribose 1-phosphate + Uracil  (cytoplasm)
   Rhea 24391, 24388; KEGG R01876; MetaNetX MNXR103377

8. Purine-nucleoside phosphorylase (Adenosine) (PUNP1), EC 2.4.2.1
   Phosphate + Adenosine <=> Alpha-D-Ribose 1-phosphate + Adenine  (cytoplasm)
   Rhea 27644, 27645; KEGG R01561; MetaNetX MNXR103343

9. Purine-nucleoside phosphorylase (Deoxyadenosine) (PUNP2), EC 2.4.2.1
   Phosphate + Deoxyadenosine <=> 2-Deoxy-D-ribose 1-phosphate + Adenine  (cytoplasm)
   Rhea 27743, 27742; KEGG R02557; MetaNetX MNXR103344

10. Deoxyuridine phosphorylase (DURIPP), EC 2.4.2.3, 2.4.2.1, 2.4.2.4, 2.4.2.2
   Deoxyuridine + Phosphate <=> 2-Deoxy-D-ribose 1-phosphate + Uracil  (cytoplasm)
   Rhea 22825, 22824; KEGG R02484; MetaNetX MNXR97818

11. Thymidine phosphorylase (TMDPP), EC 2.4.2.4, 2.4.2.2
   Phosphate + Thymidine <=> 2-Deoxy-D-ribose 1-phosphate + Thymine  (cytoplasm)
   Rhea 16040, 16038; KEGG R01570; MetaNetX MNXR104887

12. Uracil phosphoribosyltransferase (UPPRT), EC 2.4.2.9
   Uracil + 5-Phospho-alpha-D-ribose 1-diphosphate => UMP + Diphosphate  (cytoplasm)
   Genes: G_CUK05882__46__1
   Rhea 13018, 13019; KEGG R00966; MetaNetX MNXR105142

13. UMP kinase (UMPK), EC 2.7.4.4, 2.7.4.22, 2.7.4.14
   UMP + ATP <=> ADP + UDP  (cytoplasm)
   Genes: G_CUK01799__46__1
   Rhea 24400, 24402; KEGG R00158; MetaNetX MNXR105118

14. Dihydrouracil dehydrogenase (NAD) (DURADx), EC 1.3.1.1
   NAD+ + 5,6-dihydrouracil <=> H+ + Uracil + NADH  (cytoplasm)
   Genes: G_CUJ84206__46__1
   Rhea 20189, 20192; KEGG R00977; MetaNetX MNXR97816

15. Pyrimidine oxygenase (PYROX)
   H+ + O2 + Uracil + NADH => Ureidoacrylate peracid + NAD+  (cytoplasm)
   Genes: G_CUJ98618__46__1
   MetaNetX MNXR103383

16. Adenine phosphoribosyltransferase (ADPT), EC 2.4.2.8, 2.4.2.7
   5-Phospho-alpha-D-ribose 1-diphosphate + Adenine => Diphosphate + AMP  (cytoplasm)
   Genes: G_CUK09522__46__1
   Rhea 16610, 16612; KEGG R00190; MetaNetX MNXR95482

17. Adenine deaminase (ADD), EC 3.5.4.2
   H+ + H2O + Adenine => Ammonium + Hypoxanthine  (cytoplasm)
   Rhea 23690, 23689; KEGG R01244; MetaNetX MNXR95443

18. Hypoxanthine phosphoribosyltransferase (Hypoxanthine) (HXPRT), EC 2.4.2.8
   5-Phospho-alpha-D-ribose 1-diphosphate + Hypoxanthine => IMP + Diphosphate  (cytoplasm)
   Rhea 17976, 17974; KEGG R01132; MetaNetX MNXR100752

19. 5'-nucleotidase (IMP) (NTD11), EC 3.1.3.5, 3.1.3.99
   IMP + H2O => Phosphate + Inosine  (cytoplasm)
   Genes: G_CUK13070__46__1 or G_CUK00832__46__1
   Rhea 27721, 27718; KEGG R01126; MetaNetX MNXR102030

20. Purine-nucleoside phosphorylase (Inosine) (PUNP5), EC 2.4.2.15, 2.4.2.1
   Phosphate + Inosine <=> Alpha-D-Ribose 1-phosphate + Hypoxanthine  (cytoplasm)
   Rhea 27649, 27647; KEGG R01863; MetaNetX MNXR103347

21. Hypoxanthine dehydrogenase (HXAND), EC 1.17.1.4
   NAD+ + H2O + Hypoxanthine => H+ + Xanthine + NADH  (cytoplasm)
   Genes: G_CUK19945__46__1
   Rhea 24671, 24672; KEGG R01768; MetaNetX MNXR100747

22. Xanthine phosphoribosyltransferase (XPPT), EC 2.4.2.8, 2.4.2.22
   Xanthine + 5-Phospho-alpha-D-ribose 1-diphosphate => Diphosphate + Xanthosine 5'-phosphate  (cytoplasm)
   Genes: G_CUK22569__46__1
   Rhea 10800, 10803; KEGG R02142; MetaNetX MNXR105243

23. 5'-nucleotidase (XMP) (NTD10), EC 3.1.3.5
   Xanthosine 5'-phosphate + H2O => Xanthosine + Phosphate  (cytoplasm)
   Genes: G_CUK13070__46__1 or G_CUK00832__46__1
   Rhea 28532, 28530; KEGG R02719; MetaNetX MNXR102029

24. Xanthine dehydrogenase (XAND), EC 1.17.1.4
   Xanthine + NAD+ + H2O => H+ + NADH + Urate  (cytoplasm)
   Genes: G_CUK19945__46__1
   Rhea 16669, 16670; KEGG R02103; MetaNetX MNXR105225

25. Insosine kinase (INSK), EC 2.7.1.73
   ATP + Inosine => H+ + IMP + ADP  (cytoplasm)
   Rhea 21142, 21143; KEGG R01131; MetaNetX MNXR100845

26. Uridine kinase  ATPUridine (URIK1), EC 2.7.1.48, 2.7.1.213
   ATP + Uridine => H+ + UMP + ADP  (cytoplasm)
   Rhea 16828, 16826; KEGG R00964; MetaNetX MNXR105162

27. Nucleoside triphosphate tripolyhydrolase (NTPTP2)
   H2O + GTP => Inorganic triphosphate + Guanosine  (cytoplasm)
   Genes: G_CUK08211__46__1
   Rhea 30562, 30559; MetaNetX MNXR102058

28. Ribonucleoside-diphosphate reductase (ADP) (RNDR1), EC 1.17.4.1
   ADP + Reduced thioredoxin => DADP + Oxidized thioredoxin + H2O  (cytoplasm)
   Genes: G_CUK17064__46__1 and G_CUK17057__46__1
   KEGG R02017; MetaNetX MNXR104060

29. Nucleoside-diphosphate kinase (ATP:dADP) (NDPK8), EC 2.7.4.6
   DADP + ATP <=> ADP + DATP  (cytoplasm)
   Genes: G_CUK22525__46__1
   Rhea 27675, 27674; KEGG R01137; MetaNetX MNXR101940

30. DATP amine hydrolysis (spontaneous) (DATPHs)
   H+ + DATP + H2O => Ammonium + DITP(4-)  (cytoplasm)
   Genes: none (spontaneous)
   MetaNetX MNXR97174

31. Nucleoside triphosphate pyrophosphorylase (ditp) (NTPP10), EC 3.6.1.66, 3.6.1.-
   DITP(4-) + H2O => H+ + DIMP C10H12N4O7P + Diphosphate  (cytoplasm)
   Genes: G_CUK00317__46__1
   Rhea 28343, 28342; KEGG R03531; MetaNetX MNXR102050

32. 5'-nucleotidase (dIMP) (NTD12)
   DIMP C10H12N4O7P + H2O => Phosphate + Deoxyinosine  (cytoplasm)
   Genes: G_CUK00832__46__1
   Rhea 29386, 29384; MetaNetX MNXR102031

33. Nucleoside triphosphate pyrophosphorylase (datp) (NTPP5), EC 3.6.1.19, 3.6.1.9
   DATP + H2O => H+ + Diphosphate + DAMP  (cytoplasm)
   Genes: G_CUK01849__46__1
   Rhea 28336, 28337; MetaNetX MNXR97173

34. 5'-nucleotidase (dAMP) (NTD6), EC 3.1.3.5, 3.1.3.89
   H2O + DAMP => Phosphate + Deoxyadenosine  (cytoplasm)
   Genes: G_CUK00832__46__1
   Rhea 29371, 29374; KEGG R02088; MetaNetX MNXR102036

35. Deoxyadenosine deaminase (DADA), EC 3.5.4.4
   H+ + Deoxyadenosine + H2O => Ammonium + Deoxyinosine  (cytoplasm)
   Genes: G_CUJ92953__46__1
   Rhea 28193, 28190; KEGG R02556; MetaNetX MNXR97076

36. Deoxyadenylate kinase (DADK), EC 2.7.4.11, 2.7.4.13, 2.7.4.3
   ATP + DAMP <=> DADP + ADP  (cytoplasm)
   Genes: G_CUJ93519__46__1
   Rhea 23100, 23103; KEGG R01547; MetaNetX MNXR96117

37. Ribonucleoside-diphosphate reductase (UDP) (RNDR4), EC 1.17.4.1
   Reduced thioredoxin + UDP => DUDP + Oxidized thioredoxin + H2O  (cytoplasm)
   Genes: G_CUK17064__46__1 and G_CUK17057__46__1
   KEGG R02018; MetaNetX MNXR104066

38. Nucleoside-diphosphate kinase (ATP:dUDP) (NDPK6), EC 2.7.4.6
   DUDP + ATP <=> DUTP + ADP  (cytoplasm)
   Genes: G_CUK22525__46__1
   Rhea 28584, 28583; KEGG R02331; MetaNetX MNXR101938

39. DUTP diphosphatase (DUTPDP), EC 3.6.1.-, 3.6.1.23, 3.6.1.9
   DUTP + H2O => H+ + Diphosphate + DUMP  (cytoplasm)
   Genes: G_CUJ93785__46__1 or G_CUK01849__46__1
   Rhea 10251, 10249; KEGG R02100; MetaNetX MNXR97822

40. Thymidylate synthase (TMDS), EC 2.1.1.45
   5,10-Methylenetetrahydrofolate + DUMP => DTMP + 7,8-Dihydrofolate  (cytoplasm)
   Genes: G_CUK03034__46__1
   Rhea 12106, 12104; KEGG R02101; MetaNetX MNXR104889

41. 5'-nucleotidase (dTMP) (NTD5), EC 3.1.3.35, 3.1.3.89, 3.1.3.5
   DTMP + H2O => Phosphate + Thymidine  (cytoplasm)
   Genes: G_CUK00832__46__1
   Rhea 11081, 11083; KEGG R01569; MetaNetX MNXR102035

42. Thymidine kinase (ATP:thymidine) (TMDK1), EC 2.7.1.145, 2.7.1.21
   Thymidine + ATP => H+ + ADP + DTMP  (cytoplasm)
   Genes: G_CUK13997__46__1 or G_CUK03395__46__1
   Rhea 19130, 19132; KEGG R01567; MetaNetX MNXR104885

43. DTMP kinase (DTMPK), EC 2.7.4.13, 2.7.4.12, 2.7.4.9
   ATP + DTMP <=> ADP + DTDP  (cytoplasm)
   Genes: G_CUK01539__46__1
   Rhea 13520, 13518; KEGG R02094; MetaNetX MNXR97804

44. Nucleoside-diphosphate kinase (ATP:dTDP) (NDPK4), EC 2.7.4.6
   ATP + DTDP <=> ADP + DTTP  (cytoplasm)
   Genes: G_CUK22525__46__1
   Rhea 27682, 27684; KEGG R02093; MetaNetX MNXR101937

45. Nucleoside triphosphate pyrophosphorylase (dttp) (NTPP7), EC 3.6.1.19, 3.6.1.9
   DTTP + H2O => H+ + DTMP + Diphosphate  (cytoplasm)
   Genes: G_CUK01849__46__1
   Rhea 28537, 28534; KEGG R11323; MetaNetX MNXR97809

46. RE2954 (PYK6)
   Phosphoenolpyruvate + H+ + DTDP => DTTP + Pyruvate  (cytoplasm)
   Genes: G_CUJ88060__46__1

47. 5'-nucleotidase (dUMP) (NTD1), EC 3.1.3.5, 3.1.3.89
   H2O + DUMP => Deoxyuridine + Phosphate  (cytoplasm)
   Genes: G_CUK13070__46__1 or G_CUK00832__46__1
   Rhea 29358, 29355; KEGG R02102; MetaNetX MNXR102028

48. Deoxyuridine kinase (ATP:Deoxyuridine) (DURIK1), EC 2.7.1.145, 2.7.1.21
   Deoxyuridine + ATP => H+ + ADP + DUMP  (cytoplasm)
   Genes: G_CUJ99157__46__1
   Rhea 28209, 28206; KEGG R02099; MetaNetX MNXR97817

49. 5'-nucleotidase (CMP) (NTD4), EC 3.1.3.5, 3.1.3.91
   H2O + CMP => Cytidine + Phosphate  (cytoplasm)
   Genes: G_CUK00832__46__1
   Rhea 29370, 29368; KEGG R00511; MetaNetX MNXR102034

50. Cytidine kinase (GTP) (CYTDK2), EC 2.7.1.48, 2.7.1.213
   Cytidine + GTP => H+ + GDP + CMP  (cytoplasm)
   Genes: G_CUK19404__46__1
   Rhea 28165, 28164; KEGG R00517; MetaNetX MNXR97042

51. ATP:cytidine 5'-phosphotransferase (CYTDK1), EC 2.7.1.48, 2.7.1.213
   Cytidine + ATP => H+ + ADP + CMP  (cytoplasm)
   Rhea 24675, 24676; KEGG R00513; MetaNetX MNXR97041

52. 5'-nucleotidase (AMP) (NTD7), EC 3.1.3.5
   H2O + AMP => Phosphate + Adenosine  (cytoplasm)
   Genes: G_CUK13070__46__1 or G_CUK00832__46__1
   Rhea 29376, 29378; KEGG R00183; MetaNetX MNXR102037

53. Adenosine kinase (ADNK1), EC 2.7.1.74, 2.7.1.20
   ATP + Adenosine => H+ + ADP + AMP  (cytoplasm)
   Genes: G_CUJ93519__46__1
   Rhea 20827, 20824; KEGG R00185; MetaNetX MNXR95456

54. Adenosine deaminase (ADA), EC 3.5.4.4
   H+ + Adenosine + H2O => Ammonium + Inosine  (cytoplasm)
   Genes: G_CUJ92953__46__1
   Rhea 24411, 24408; KEGG R01560; MetaNetX MNXR95432

55. Adenylate kinase (ADK1), EC 2.7.4.3
   ATP + AMP <=> 2 ADP  (cytoplasm)
   Genes: G_CUJ93519__46__1
   Rhea 12975, 12973; KEGG R00127; MetaNetX MNXR95450

56. Nucleoside-diphosphate kinase (ATP:UDP) (NDPK2), EC 2.7.4.6
   ATP + UDP <=> ADP + UTP  (cytoplasm)
   Genes: G_CUK22525__46__1
   Rhea 25101, 25098; KEGG R00156; MetaNetX MNXR101935

57. Ribonucleoside-triphosphate reductase (UTP) (flavodoxin) (RNTR4c2)
   2 Flavodoxin reduced + 2 H+ + UTP => DUTP + H2O + 2 Flavodoxin semi oxidized  (cytoplasm)
   Genes: G_CUJ84193__46__1
   MetaNetX MNXR104081

58. Nucleoside triphosphate pyrophosphorylase (utp) (NTPP8), EC 3.6.1.8, 3.6.1.9
   UTP + H2O => H+ + UMP + Diphosphate  (cytoplasm)
   Genes: G_CUK01849__46__1
   Rhea 29397, 29398; KEGG R00662; MetaNetX MNXR102055

59. Nucleoside-diphosphate kinase (ATP:GDP) (NDPK1), EC 2.7.4.6
   ATP + GDP <=> ADP + GTP  (cytoplasm)
   Genes: G_CUK22525__46__1
   Rhea 27689, 27686; KEGG R00330; MetaNetX MNXR96119

60. ADPribose diphosphatase (ADPRDP), EC 3.6.1.13
   ADPribose + H2O => Alpha-D-Ribose 5-phosphate + 2 H+ + AMP  (cytoplasm)
   Genes: G_CUJ86415__46__1 or G_CUJ93272__46__1
   MetaNetX MNXR95480

61. AMP nucleosidase (AMPN), EC 3.2.2.4
   H2O + AMP => Alpha-D-Ribose 5-phosphate + Adenine  (cytoplasm)
   Genes: G_CUK00385__46__1
   MetaNetX MNXR95827

62. Cytosine deaminase (CSND), EC 3.5.4.1
   H+ + H2O + Cytosine => Ammonium + Uracil  (cytoplasm)
   Genes: G_CUK11548__46__1 or G_CUK11548__46__1 or G_CUJ85288__46__1
   Rhea 20605, 20606; KEGG R00974; MetaNetX MNXR96927

63. Ap5A hydrolase (AP5AH), EC 3.6.1.61
   H2O + P1,P5-Bis(5'-adenosyl) pentaphosphate => 2 H+ + ADP + ATP  (cytoplasm)
   Genes: G_CUK16913__46__1
   Rhea 30528, 30530; KEGG R09880; MetaNetX MNXR95859

64. Adenylate cyclase (ADNCYC), EC 4.6.1.1
   ATP => Diphosphate + CAMP  (cytoplasm)
   Genes: G_CUK03401__46__1 or G_CUK03401__46__1 or G_CUK09629__46__1
   Rhea 15389, 15390; KEGG R00089; MetaNetX MNXR95444

65. 3',5'-cyclic-nucleotide phosphodiesterase (PDE1), EC 3.1.4.53, 3.1.4.17
   H2O + CAMP => H+ + AMP  (cytoplasm)
   Genes: G_CUK12211__46__1 or G_CUK12725__46__1
   Rhea 25278, 25280; KEGG R00191; MetaNetX MNXR95886

66. Nucleoside-triphosphatase (GTP) (NTP3), EC 3.6.1.5, 3.6.5.5, 3.6.1.15, 3.6.5.3, 3.6.5.1, 3.6.5.2, 3.6.5.6, 3.6.5.4
   H2O + GTP => H+ + Phosphate + GDP  (cytoplasm)
   Genes: G_CUJ82679__46__1 or G_CUK08736__46__1 or G_CUK22555__46__1
   Rhea 19669, 19671; KEGG R00335; MetaNetX MNXR102043

67. Adentylate kinase (GTP) (ADK3), EC 2.7.4.10, 2.7.4.4
   GTP + AMP <=> ADP + GDP  (cytoplasm)
   Genes: G_CUJ93519__46__1
   Rhea 29865, 29863; MetaNetX MNXR95452

68. Gp4G hydrolase (GP4GH)
   P1,P4-Bis(5'-guanosyl) tetraphosphate + H2O => 2 H+ + 2 GDP  (cytoplasm)
   Genes: G_CUK16913__46__1
   Rhea 30204, 30205; MetaNetX MNXR100398

69. Cytidylate kinase (CMP) (CYTK1), EC 2.7.4.25, 2.7.4.14
   ATP + CMP <=> ADP + CDP  (cytoplasm)
   Genes: G_CUJ82896__46__1
   Rhea 11603, 11601; KEGG R00512; MetaNetX MNXR97047

70. CDP phosphohydrolase (CDPPH), EC 3.6.1.6, 3.6.1.5
   H2O + CDP => H+ + Phosphate + CMP  (cytoplasm)
   KEGG R00514; MetaNetX MNXR96559

71. Ribonucleoside-diphosphate reductase (CDP) (RNDR3), EC 1.17.4.1
   Reduced thioredoxin + CDP => Oxidized thioredoxin + H2O + DCDP  (cytoplasm)
   Genes: G_CUK17064__46__1 and G_CUK17057__46__1
   KEGG R02024; MetaNetX MNXR104064

72. Nucleoside-diphosphate kinase (ATP:dCDP) (NDPK7), EC 2.7.4.6
   ATP + DCDP <=> ADP + DCTP  (cytoplasm)
   Genes: G_CUK22525__46__1
   Rhea 27678, 27681; KEGG R02326; MetaNetX MNXR101939

73. DCTP deaminase (DCTPD), EC 3.5.4.13
   H+ + DCTP + H2O => DUTP + Ammonium  (cytoplasm)
   Genes: G_CUK02899__46__1
   Rhea 22683, 22681; KEGG R02325; MetaNetX MNXR97201

74. Nucleoside triphosphate pyrophosphorylase (dctp) (NTPP3), EC 3.6.1.9, 3.6.1.12, 3.6.1.65
   DCTP + H2O => H+ + Diphosphate + DCMP  (cytoplasm)
   Genes: G_CUK01849__46__1
   Rhea 22637, 22636; KEGG R01668; MetaNetX MNXR97203

75. Cytidylate kinase (dCMP) (CYTK2), EC 2.7.4.13, 2.7.4.14, 2.7.4.25
   ATP + DCMP <=> ADP + DCDP  (cytoplasm)
   Genes: G_CUJ82896__46__1
   Rhea 25096, 25094; KEGG R01665; MetaNetX MNXR97053

76. 5'-nucleotidase (dCMP) (NTD3), EC 3.1.3.5, 3.1.3.89
   DCMP + H2O => Phosphate + Deoxycytidine  (cytoplasm)
   Genes: G_CUK13070__46__1 or G_CUK00832__46__1
   Rhea 29364, 29365; KEGG R01664; MetaNetX MNXR102033

77. Nucleoside-diphosphate kinase (ATP:CDP) (NDPK3), EC 2.7.4.6
   ATP + CDP <=> CTP + ADP  (cytoplasm)
   Genes: G_CUK22525__46__1
   Rhea 25240, 25239; KEGG R00570; MetaNetX MNXR101936

78. Nucleoside-triphosphatase (CTP) (NTP5), EC 3.6.1.5, 3.6.1.15
   CTP + H2O => H+ + Phosphate + CDP  (cytoplasm)
   Genes: G_CUJ82679__46__1
   Rhea 29389, 29387; KEGG R00569; MetaNetX MNXR102045

79. Ribonucleoside-diphosphate reductase (CDP) (glutaredoxin) (RNDR3b)
   Glutaredoxin (reduced) + CDP => H2O + DCDP + Glutaredoxin (oxidized)  (cytoplasm)
   Genes: G_CUK17064__46__1
   MetaNetX MNXR104065

80. Pyruvate kinase(4) (PYK4), EC 2.7.1.40
   Phosphoenolpyruvate + H+ + CDP => CTP + Pyruvate  (cytoplasm)
   Genes: G_CUJ88060__46__1
   KEGG R00572; MetaNetX MNXR103373

81. Ribonucleoside-triphosphate reductase (CTP) (flavodoxin) (RNTR3c2)
   2 Flavodoxin reduced + 2 H+ + CTP => DCTP + H2O + 2 Flavodoxin semi oxidized  (cytoplasm)
   Genes: G_CUJ84193__46__1
   MetaNetX MNXR104078

82. Nucleoside triphosphate pyrophosphorylase (ctp) (NTPP4), EC 3.6.1.8, 3.6.1.9, 3.6.1.65
   CTP + H2O => H+ + Diphosphate + CMP  (cytoplasm)
   Genes: G_CUK01849__46__1
   Rhea 27765, 27763; KEGG R00515; MetaNetX MNXR102053

83. 5'-nucleotidase (dGMP) (NTD8pp), EC 3.1.3.5, 3.1.3.89
   H2O + DGMP => Deoxyguanosine + Phosphate  (periplasm)
   Genes: G_CUK13070__46__1 or G_CUK00832__46__1
   Rhea 29382, 29380; KEGG R01968; MetaNetX MNXR102038

84. Ribonucleoside-diphosphate reductase (UDP) (glutaredoxin) (RNDR4b)
   Glutaredoxin (reduced) + UDP => DUDP + H2O + Glutaredoxin (oxidized)  (cytoplasm)
   Genes: G_CUK17064__46__1
   MetaNetX MNXR104067

85. Ribonucleoside-diphosphate reductase (ADP) (glutaredoxin) (RNDR1b)
   ADP + Glutaredoxin (reduced) => DADP + H2O + Glutaredoxin (oxidized)  (cytoplasm)
   Genes: (G_CUK17057__46__1 and G_CUK17064__46__1) or (G_CUJ97620__46__1 and G_CUJ97634__46__1)
   MetaNetX MNXR104061

86. Ribonucleoside-diphosphate reductase (GDP) (glutaredoxin) (RNDR2b)
   Glutaredoxin (reduced) + GDP => DGDP + H2O + Glutaredoxin (oxidized)  (cytoplasm)
   Genes: (G_CUK17057__46__1 and G_CUK17064__46__1) or (G_CUJ97620__46__1 and G_CUJ97634__46__1)
   MetaNetX MNXR104063

87. Nucleoside-diphosphate kinase (ATP:dGDP) (NDPK5), EC 2.7.4.6
   DGDP + ATP <=> ADP + DGTP  (cytoplasm)
   Genes: G_CUK22525__46__1
   Rhea 27692, 27690; KEGG R01857; MetaNetX MNXR96118

88. Nucleoside triphosphate tripolyhydrolase (NTPTP1), EC 3.1.5.1
   H2O + DGTP => Inorganic triphosphate + Deoxyguanosine  (cytoplasm)
   Genes: G_CUK08211__46__1
   Rhea 15196, 15195; KEGG R01856; MetaNetX MNXR102057

89. Nucleoside triphosphate pyrophosphorylase (dgtp) (NTPP1), EC 3.6.1.-, 3.6.1.19, 3.6.1.9
   H2O + DGTP => H+ + Diphosphate + DGMP  (cytoplasm)
   Genes: G_CUK01849__46__1
   Rhea 28364, 28363; KEGG R01855; MetaNetX MNXR102049

90. 5'-nucleotidase (dGMP) (NTD8), EC 3.1.3.5, 3.1.3.89
   DGMP + H2O => Phosphate + Deoxyguanosine  (cytoplasm)
   Genes: G_CUK13070__46__1 or G_CUK00832__46__1
   Rhea 29382, 29380; KEGG R01968; MetaNetX MNXR102038

91. Deoxyguanylate kinase (dGMP:ATP) (DGK1), EC 2.7.4.13, 2.7.4.12, 2.7.4.8
   ATP + DGMP <=> ADP + DGDP  (cytoplasm)
   Genes: G_CUK00437__46__1
   Rhea 12697, 12699; KEGG R02090; MetaNetX MNXR97320

92. Guanylate cyclase (GUACYC), EC 4.6.1.2, 4.6.1.1
   GTP => Diphosphate + 3',5'-Cyclic GMP  (cytoplasm)
   Genes: G_CUK03401__46__1 or G_CUK03401__46__1 or G_CUK09629__46__1
   Rhea 13668, 13667; KEGG R00434; MetaNetX MNXR100463

93. 3',5'-cyclic-nucleotide phosphodiesterase (PDE4), EC 3.1.4.35, 3.1.4.17
   H2O + 3',5'-Cyclic GMP => H+ + GMP  (cytoplasm)
   Genes: G_CUK12211__46__1 or G_CUK12725__46__1
   Rhea 16957, 16958; KEGG R01234; MetaNetX MNXR100078

94. ATP amine hydrolysis (spontaneous) (ATPHs), EC 3.5.4.17, 3.5.4.18
   H+ + ATP + H2O => Ammonium + ITP  (cytoplasm)
   Genes: none (spontaneous)
   Rhea 13038, 13040; KEGG R00088; MetaNetX MNXR96130

95. Adentylate kinase (ITP) (ADK4)
   ITP + AMP <=> ADP + IDP  (cytoplasm)
   Genes: G_CUJ93519__46__1
   Rhea 29868, 29870; MetaNetX MNXR95453

96. Nucleoside-triphosphatase (ITP) (NTP10), EC 3.6.1.5
   H2O + ITP => H+ + Phosphate + IDP  (cytoplasm)
   Genes: G_CUJ82679__46__1
   Rhea 28331, 28332; KEGG R00719; MetaNetX MNXR100892

97. Nucleoside triphosphate pyrophosphorylase (itp) (NTPP9), EC 3.6.1.8, 3.6.1.-, 3.6.1.9
   H2O + ITP => H+ + IMP + Diphosphate  (cytoplasm)
   Genes: G_CUK01849__46__1
   Rhea 29399, 29402; KEGG R00720; MetaNetX MNXR102056

98. 5'-nucleotidase (XMP) (NTD10pp), EC 3.1.3.5
   H2O + Xanthosine 5'-phosphate => Xanthosine + Phosphate  (periplasm)
   Genes: G_CUK13070__46__1 or G_CUK00832__46__1
   Rhea 28532, 28530; KEGG R02719; MetaNetX MNXR102029

99. 5'-nucleotidase (dUMP) (NTD1pp), EC 3.1.3.5, 3.1.3.89
   DUMP + H2O => Deoxyuridine + Phosphate  (periplasm)
   Genes: G_CUK13070__46__1 or G_CUK00832__46__1
   Rhea 29358, 29355; KEGG R02102; MetaNetX MNXR102028

100. 5'-nucleotidase (UMP) (NTD2pp), EC 3.1.3.5
   H2O + UMP => Uridine + Phosphate  (periplasm)
   Genes: G_CUK13070__46__1 or G_CUK00832__46__1
   Rhea 29362, 29360; KEGG R00963; MetaNetX MNXR102032

101. 5'-nucleotidase (dCMP) (NTD3pp), EC 3.1.3.5, 3.1.3.89
   H2O + DCMP => Deoxycytidine + Phosphate  (periplasm)
   Genes: G_CUK13070__46__1 or G_CUK00832__46__1
   Rhea 29364, 29365; KEGG R01664; MetaNetX MNXR102033

102. 5'-nucleotidase (CMP) (NTD4pp), EC 3.1.3.5, 3.1.3.91
   H2O + CMP => Cytidine + Phosphate  (periplasm)
   Genes: G_CUK13070__46__1 or G_CUK00832__46__1
   Rhea 29370, 29368; KEGG R00511; MetaNetX MNXR102034

103. 5'-nucleotidase (dTMP) (NTD5pp), EC 3.1.3.35, 3.1.3.89, 3.1.3.5
   H2O + DTMP => Thymidine + Phosphate  (periplasm)
   Genes: G_CUK13070__46__1 or G_CUK00832__46__1
   Rhea 11081, 11083; KEGG R01569; MetaNetX MNXR102035

104. 5'-nucleotidase (dAMP) (NTD6pp), EC 3.1.3.5, 3.1.3.89
   H2O + DAMP => Phosphate + Deoxyadenosine  (periplasm)
   Genes: G_CUK13070__46__1 or G_CUK00832__46__1
   Rhea 29371, 29374; KEGG R02088; MetaNetX MNXR102036

105. 5'-nucleotidase (AMP) (NTD7pp), EC 3.1.3.5
   H2O + AMP => Adenosine + Phosphate  (periplasm)
   Genes: G_CUK13070__46__1 or G_CUK00832__46__1
   Rhea 29376, 29378; KEGG R00183; MetaNetX MNXR102037

106. 5'-nucleotidase (GMP) (NTD9pp), EC 3.1.3.5
   H2O + GMP => Guanosine + Phosphate  (periplasm)
   Genes: G_CUK13070__46__1 or G_CUK00832__46__1
   Rhea 27715, 27716; KEGG R01227; MetaNetX MNXR100381

107. Ribonucleoside-diphosphate reductase (GDP) (RNDR2), EC 1.17.4.1
   GDP + Reduced thioredoxin => DGDP + Oxidized thioredoxin + H2O  (cytoplasm)
   Genes: G_CUK17064__46__1 and G_CUK17057__46__1
   KEGG R02019; MetaNetX MNXR104062

108. Guanine phosphoribosyltransferase (GUAPRT), EC 2.4.2.8, 2.4.2.7, 2.4.2.22
   Guanine + 5-Phospho-alpha-D-ribose 1-diphosphate => Diphosphate + GMP  (cytoplasm)
   Genes: G_CUK22569__46__1 or G_CUK09522__46__1
   Rhea 25427, 25426; KEGG R01229; MetaNetX MNXR100409

109. 5'-nucleotidase (IMP) (NTD11pp), EC 3.1.3.5, 3.1.3.99
   H2O + IMP => Inosine + Phosphate  (periplasm)
   Genes: G_CUK13070__46__1 or G_CUK00832__46__1
   Rhea 27721, 27718; KEGG R01126; MetaNetX MNXR102030

110. Diguanylate cyclase (DGUNC)
   2 GTP => Cyclic diguanosine monophosphate + 2 Diphosphate  (cytoplasm)
   Genes: G_CUJ99310__46__1 or G_CUJ82049__46__1 or G_CUK04292__46__1 or G_CUK13647__46__1
   MetaNetX MNXR97353

111. Linear diguanylate phosphodiesterase (LDGUNPD)
   5-Phosphoguanylyl(3->5)guanosine + H2O => H+ + 2 GMP  (cytoplasm)
   Genes: G_CUK15845__46__1
   MetaNetX MNXR101036

112. Ribonucleoside-triphosphate reductase (ATP) (flavodoxin) (RNTR1c2)
   2 Flavodoxin reduced + 2 H+ + ATP => DATP + H2O + 2 Flavodoxin semi oxidized  (cytoplasm)
   Genes: G_CUJ84193__46__1
   MetaNetX MNXR104072

113. Ribonucleoside-triphosphate reductase (GTP) (flavodoxin) (RNTR2c2)
   2 Flavodoxin reduced + 2 H+ + GTP => H2O + 2 Flavodoxin semi oxidized + DGTP  (cytoplasm)
   Genes: G_CUJ84193__46__1
   MetaNetX MNXR104075

114. Ap4A synthetase (AP4AS), EC 2.7.7
   H+ + 2 ATP => Diphosphate + P1,P4-Bis(5'-adenosyl) tetraphosphate  (cytoplasm)
   Genes: G_CUJ94453__46__1
   Rhea 34936, 34935; MetaNetX MNXR95858

115. Ap4A hydrolase (AP4AH), EC 3.6.1.41
   H2O + P1,P4-Bis(5'-adenosyl) tetraphosphate => 2 H+ + 2 ADP  (cytoplasm)
   Genes: G_CUK16913__46__1
   Rhea 24254, 24253; KEGG R00125; MetaNetX MNXR95856

116. Peroxyaminoacrylate reductase (POAACR)
   NADH + Peroxyaminoacrylate => NAD+ + H2O + 3-Aminoacrylate  (cytoplasm)
   Genes: G_CUK03551__46__1
   MetaNetX MNXR103056

117. 3-aminoacrylate hydrolase (3AMACHYD), EC 3.5.1.-
   H+ + H2O + 3-Aminoacrylate => Ammonium + Malonate semialdehyde  (cytoplasm)
   Genes: G_CUK14030__46__1
   Rhea 34948, 34947; KEGG R09983; MetaNetX MNXR94854

118. Malonic semialdehyde reductase (MSAR), EC 1.1.1.298, 1.1.1.-
   H+ + Malonate semialdehyde + NADPH => NADP+ + 3-Hydroxypropanoate  (cytoplasm)
   Genes: G_CUK14719__46__1
   Rhea 26439, 26438; KEGG R09289; MetaNetX MNXR101737

119. Pyruvate kinase(2) (PYK2), EC 2.7.1.40
   Phosphoenolpyruvate + H+ + UDP => UTP + Pyruvate  (cytoplasm)
   Genes: G_CUJ88060__46__1
   KEGG R00659; MetaNetX MNXR103372

120. Pyruvate kinase(3) (PYK3), EC 2.7.1.40
   Phosphoenolpyruvate + H+ + GDP => GTP + Pyruvate  (cytoplasm)
   Genes: G_CUJ88060__46__1
   Rhea 30295, 30296; KEGG R00430; MetaNetX MNXR100460

121. Nicotinate-nucleotide adenylyltransferase (NNATr), EC 2.7.7.18, 2.7.7.1
   H+ + ATP + Nicotinate D-ribonucleotide <=> Diphosphate + Deamino-NAD+  (cytoplasm)
   Genes: G_CUK22279__46__1
   Rhea 22863, 22861; KEGG R03005; MetaNetX MNXR101978

122. GTP amine hydrolysis (spontaneous) (GTPHs)
   H+ + H2O + GTP => XTP + Ammonium  (cytoplasm)
   Genes: G_CUK09834__46__1
   MetaNetX MNXR100459

123. Nucleoside triphosphate pyrophosphorylase (xtp) (NTPP11), EC 3.6.1.66, 3.6.1.-
   XTP + H2O => H+ + Diphosphate + Xanthosine 5'-phosphate  (cytoplasm)
   Genes: G_CUK00317__46__1
   Rhea 28613, 28610; KEGG R02720; MetaNetX MNXR102051

124. Nucleoside triphosphate pyrophosphorylase (atp) (NTPP6), EC 3.6.1.8, 3.6.1.9
   ATP + H2O => H+ + Diphosphate + AMP  (cytoplasm)
   Genes: G_CUK01849__46__1
   Rhea 14248, 14247; KEGG R00087; MetaNetX MNXR102054

125. Nucleoside triphosphate pyrophosphorylase (gtp) (NTPP2), EC 3.6.1.8, 3.6.1.-, 3.6.1.9
   H2O + GTP => H+ + Diphosphate + GMP  (cytoplasm)
   Genes: G_CUK01849__46__1
   Rhea 29391, 29392; KEGG R00426; MetaNetX MNXR102052